PlantCoreMetabolism v2.0.0 (cropsinsilico/tissue-specific-FBA-models): citrullinebiosynthesis
Organism: an organism or community that the file does not name
6 reactions.

1. ARGINASE-RXN:Arginase (ARGINASE_RXN_m), EC 3.5.3.1
   L-Arginine + H2O → L-ORNITHINE + Urea  (mitochondrion)

2. ORNITHINE-GLU-AMINOTRANSFERASE-RXN:Ornithine--oxo-acid aminotransferase (ORNITHINE_GLU_AMINOTRANSFERASE_RXN_m), EC 2.6.1.13
   L-ORNITHINE + 2-KETOGLUTARATE ⇌ L-Glutamate + L GLUTAMATE GAMMA SEMIALDEHYDE  (mitochondrion)

3. SPONTPRO-RXN:NIL (SPONTPRO_RXN_m)
   L GLUTAMATE GAMMA SEMIALDEHYDE ⇌ H+ + H2O + L-DELTA-PYRROLINE_5-CARBOXYLATE  (mitochondrion)

4. ORNCARBAMTRANSFER-RXN:Ornithine carbamoyltransferase (ORNCARBAMTRANSFER_RXN_p), EC 2.1.3.3
   L-ORNITHINE + CARBAMOYL-P ⇌ H+ + L-CITRULLINE + Pi  (plastid)

5. GLUTKIN-RXN:Glutamate 5-kinase (GLUTKIN_RXN_c), EC 2.7.2.11
   L-Glutamate + 0.35 aATP + 0.65 ATP → 0.91 L-GLUTAMATE-5-P + 0.5 ADP + 0.76 H+ + 0.09 aL-GLUTAMATE-5-P_c + 0.5 aADP  (cytoplasm)

6. SPONTPRO-RXN:NIL (SPONTPRO_RXN_c)
   L-GLUTAMATE-GAMMA-SEMIALDEHYDE_c ⇌ L-DELTA1-PYRROLINE-5-CARBOXYLATE_c + H2O  (cytoplasm)